Halo_GEM_v1.1 (Halo-GEM): Histidine Metabolism
Organism: an organism that the file does not name
8 reactions and 8 genes.

1. Phosphoribosylpyrophosphate synthetase, EC 2.7.6.1
   ATP + Alpha-D-Ribose 5-phosphate <-> AMP + H+ + 5-Phospho-alpha-D-ribose 1-diphosphate  (cytosol)
   Genes: TD01GL001184

2. ATP phosphoribosyltransferase, EC 2.4.2.17
   ATP + 5-Phospho-alpha-D-ribose 1-diphosphate -> 1-(5-Phosphoribosyl)-ATP + Diphosphate  (cytosol)
   Genes: TD01GL002328

3. 1-(5-phosphoribosyl)-5-[(5-phosphoribosylamino)methylideneamino)imidazole-4-carboxamide isomerase, EC 5.3.1.16
   1-(5-Phosphoribosyl)-5-[(5-phosphoribosylamino)methylideneamino]imidazole-4-carboxamide <-> 5-[(5-phospho-1-deoxyribulos-1-ylamino)methylideneamino]-1-(5-phosphoribosyl)imidazole-4-carboxamide  (cytosol)
   Genes: TD01GL003187

4. Imidazole-glycerol-3-phosphate synthase, EC 2.4.2.-, 4.1.3.-
   L-Glutamine + 5-[(5-phospho-1-deoxyribulos-1-ylamino)methylideneamino]-1-(5-phosphoribosyl)imidazole-4-carboxamide -> 5-Amino-1-(5-Phospho-D-ribosyl)imidazole-4-carboxamide + D-erythro-1-(Imidazol-4-yl)glycerol 3-phosphate + L-Glutamate + H+  (cytosol)
   Genes: TD01GL003186 and TD01GL003188

5. Imidazoleglycerol-phosphate dehydratase, EC 4.2.1.19
   D-erythro-1-(Imidazol-4-yl)glycerol 3-phosphate -> H2O + 3-(Imidazol-4-yl)-2-oxopropyl phosphate  (cytosol)
   Genes: TD01GL003185

6. Histidinol-phosphate transaminase, EC 2.6.1.9
   L-Glutamate + 3-(Imidazol-4-yl)-2-oxopropyl phosphate -> 2-Oxoglutarate + L-Histidinol phosphate  (cytosol)
   Genes: TD01GL003196

7. Histidinol-phosphatase, EC 3.1.3.15
   H2O + L-Histidinol phosphate -> Phosphate + L-Histidinol  (cytosol)
   Genes: TD01GL003185

8. Histidinol dehydrogenase, EC 1.1.1.23
   H2O + L-Histidinol + 2 NAD+ -> L-Histidine + 2 NADH + 3 H+  (cytosol)
   Genes: TD01GL002327